Murein Recycling in an organism or community that the file does not name
Subsystem of bin23.fa_assembly.RAST.mdl (vicru93/Community-scale-metabolic-modelling-in-AD), a genome-scale metabolic model of an organism or community that the file does not name. It holds 7 reactions and 26 genes.
The model file names no subsystems; reactions are grouped by the subsystem or pathway that their identifiers have in BiGG, VMH, KEGG or MetaCyc, so a group may be only a fragment of its pathway.

reaction | equation | compartment | EC | gene rule | PMID
murein D,D-endopeptidase (murein4px4p) (periplasm) | H2O + two disacharide linked murein units, tetrapeptide corsslinked tetrapeptide (A2pm->D-ala) (middle of chain) ⇌ two linked disacharide tetrapeptide murein units (uncrosslinked, middle of chain) | cytosol | - | bin23.fa_assembly.RAST.CDS.2618_mRNA and bin23.fa_assembly.RAST.CDS.2583 and bin23.fa_assembly.RAST.CDS.2583_mRNA and bin23.fa_assembly.RAST.CDS.2815 and bin23.fa_assembly.RAST.CDS.2618 and bin23.fa_assembly.RAST.CDS.935_mRNA and bin23.fa_assembly.RAST.CDS.1476_mRNA and bin23.fa_assembly.RAST.CDS.935 and bin23.fa_assembly.RAST.CDS.1476 and bin23.fa_assembly.RAST.CDS.2815_mRNA | -
UDP-N-acetylmuramoyl-L-alanyl-D-gamma-glutamyl-meso-2,6-diaminopimelate-D-alanine L,D-carboxypeptidase | H2O + UDP-N-acetylmuramoyl-L-alanyl-D-gamma-glutamyl-meso-2,6-diaminopimelate-D-alanine ⇌ D-Alanine + UDP-N-acetylmuramoyl-L-alanyl-D-gamma-glutamyl-meso-2-6-diaminopimelate | cytosol | - | bin23.fa_assembly.RAST.CDS.2363 and bin23.fa_assembly.RAST.CDS.728_mRNA and bin23.fa_assembly.RAST.CDS.2363_mRNA and bin23.fa_assembly.RAST.CDS.728 | -
N-Acetyl-D-glucosamine(anhydrous)N-Acetylmuramyl-tripeptide amidase | H2O + N-Acetyl-D-glucosamine(anhydrous)N-Acetylmuramyl-tripeptide ⇌ L-alanine-D-glutamate-meso-2,6-diaminoheptanedioate + N-Acetyl-D-glucosamine(anhydrous)N-Acetylmuramic acid | cytosol | - | bin23.fa_assembly.RAST.CDS.1676_mRNA and bin23.fa_assembly.RAST.CDS.699 and bin23.fa_assembly.RAST.CDS.699_mRNA and bin23.fa_assembly.RAST.CDS.1676 and bin23.fa_assembly.RAST.CDS.2399 and bin23.fa_assembly.RAST.CDS.1909 and bin23.fa_assembly.RAST.CDS.2399_mRNA and bin23.fa_assembly.RAST.CDS.1909_mRNA and bin23.fa_assembly.RAST.CDS.892 and bin23.fa_assembly.RAST.CDS.1025 and bin23.fa_assembly.RAST.CDS.1025_mRNA and bin23.fa_assembly.RAST.CDS.892_mRNA | -
anhydrous-N-Acetylmuramyl-tripeptide amidase | H2O + 1,6-anhydrous-N-Acetylmuramyl-tripeptide ⇌ L-alanine-D-glutamate-meso-2,6-diaminoheptanedioate + 1,6-anhydrous-N-Acetylmuramate | cytosol | - | bin23.fa_assembly.RAST.CDS.1676_mRNA and bin23.fa_assembly.RAST.CDS.699 and bin23.fa_assembly.RAST.CDS.699_mRNA and bin23.fa_assembly.RAST.CDS.1676 and bin23.fa_assembly.RAST.CDS.2399 and bin23.fa_assembly.RAST.CDS.1909 and bin23.fa_assembly.RAST.CDS.2399_mRNA and bin23.fa_assembly.RAST.CDS.1909_mRNA and bin23.fa_assembly.RAST.CDS.892 and bin23.fa_assembly.RAST.CDS.1025 and bin23.fa_assembly.RAST.CDS.1025_mRNA and bin23.fa_assembly.RAST.CDS.892_mRNA | -
anhydrous-N-Acetylmuramyl-tetrapeptide amidase | H2O + 1,6-anhydrous-N-Acetylmuramyl-tetrapeptide ⇌ L-alanine-D-glutamate-meso-2,6-diaminoheptanedioate-D-alanine + 1,6-anhydrous-N-Acetylmuramate | cytosol | - | bin23.fa_assembly.RAST.CDS.1676_mRNA and bin23.fa_assembly.RAST.CDS.699 and bin23.fa_assembly.RAST.CDS.699_mRNA and bin23.fa_assembly.RAST.CDS.1676 and bin23.fa_assembly.RAST.CDS.2399 and bin23.fa_assembly.RAST.CDS.1909 and bin23.fa_assembly.RAST.CDS.2399_mRNA and bin23.fa_assembly.RAST.CDS.1909_mRNA and bin23.fa_assembly.RAST.CDS.892 and bin23.fa_assembly.RAST.CDS.1025 and bin23.fa_assembly.RAST.CDS.1025_mRNA and bin23.fa_assembly.RAST.CDS.892_mRNA | -
N-Acetyl-D-glucosamine(anhydrous)N-Acetylmuramyl-tetrapeptide amidase | H2O + N-Acetyl-D-glucosamine(anhydrous)N-Acetylmuramyl-tetrapeptide ⇌ L-alanine-D-glutamate-meso-2,6-diaminoheptanedioate-D-alanine + N-Acetyl-D-glucosamine(anhydrous)N-Acetylmuramic acid | cytosol | - | bin23.fa_assembly.RAST.CDS.1676_mRNA and bin23.fa_assembly.RAST.CDS.699 and bin23.fa_assembly.RAST.CDS.699_mRNA and bin23.fa_assembly.RAST.CDS.1676 and bin23.fa_assembly.RAST.CDS.2399 and bin23.fa_assembly.RAST.CDS.1909 and bin23.fa_assembly.RAST.CDS.2399_mRNA and bin23.fa_assembly.RAST.CDS.1909_mRNA and bin23.fa_assembly.RAST.CDS.892 and bin23.fa_assembly.RAST.CDS.1025 and bin23.fa_assembly.RAST.CDS.1025_mRNA and bin23.fa_assembly.RAST.CDS.892_mRNA | -
murein D,D-endopeptidase (murein4px4px4p) (periplasm) | H2O + three disacharide linked murein units (tetrapeptide crosslinked tetrapeptide (A2pm->D-ala) & tetrapeptide corsslinked tetrapeptide (A2pm->D-ala)) (middle of chain) ⇌ three disacharide linked murein units (tetrapeptide crosslinked tetrapeptide (A2pm->D-ala), one uncrosslinked tetrapaptide) (middle of chain) | cytosol | - | bin23.fa_assembly.RAST.CDS.2618_mRNA and bin23.fa_assembly.RAST.CDS.2583 and bin23.fa_assembly.RAST.CDS.2583_mRNA and bin23.fa_assembly.RAST.CDS.2815 and bin23.fa_assembly.RAST.CDS.2618 and bin23.fa_assembly.RAST.CDS.935_mRNA and bin23.fa_assembly.RAST.CDS.1476_mRNA and bin23.fa_assembly.RAST.CDS.935 and bin23.fa_assembly.RAST.CDS.1476 and bin23.fa_assembly.RAST.CDS.2815_mRNA | -

Genes: bin23.fa_assembly.RAST.CDS.2618_mRNA, bin23.fa_assembly.RAST.CDS.2583, bin23.fa_assembly.RAST.CDS.2583_mRNA, bin23.fa_assembly.RAST.CDS.2815, bin23.fa_assembly.RAST.CDS.2618, bin23.fa_assembly.RAST.CDS.935_mRNA, bin23.fa_assembly.RAST.CDS.1476_mRNA, bin23.fa_assembly.RAST.CDS.935, bin23.fa_assembly.RAST.CDS.1476, bin23.fa_assembly.RAST.CDS.2815_mRNA, bin23.fa_assembly.RAST.CDS.2363, bin23.fa_assembly.RAST.CDS.728_mRNA, bin23.fa_assembly.RAST.CDS.2363_mRNA, bin23.fa_assembly.RAST.CDS.728, bin23.fa_assembly.RAST.CDS.1676_mRNA, bin23.fa_assembly.RAST.CDS.699, bin23.fa_assembly.RAST.CDS.699_mRNA, bin23.fa_assembly.RAST.CDS.1676, bin23.fa_assembly.RAST.CDS.2399, bin23.fa_assembly.RAST.CDS.1909, bin23.fa_assembly.RAST.CDS.2399_mRNA, bin23.fa_assembly.RAST.CDS.1909_mRNA, bin23.fa_assembly.RAST.CDS.892, bin23.fa_assembly.RAST.CDS.1025, bin23.fa_assembly.RAST.CDS.1025_mRNA, bin23.fa_assembly.RAST.CDS.892_mRNA